One subsystem of Path2Models BMID000000142245, a genome-scale metabolic model of Chlamydia trachomatis IU824: 7 reactions and 5 genes.
The model assigns no subsystems; reactions are grouped by the KEGG pathway of their KEGG reaction, so a group may be only a fragment of its pathway. Arrows are two-way because the pipeline did not curate directions.

- H(+) + CoA + ADP ⇌ ATP + 3'-dephospho-CoA(2-) in the intracellular. ATP:dephospho-CoA 3'-phosphotransferase (EC 2.7.1.24), encoded by BN197_4991 or MetaCyc_GJU4_522_MONOMER.
- H(+) + ATP + D-pantetheine 4'-phosphate ⇌ diphosphate(3-) + 3'-dephospho-CoA(2-) in the intracellular. ATP:pantetheine-4'-phosphate adenylyltransferase (EC 2.7.7.3), encoded by MetaCyc_GJU4_522_MONOMER.
- (R)-4'-phosphopantothenate + L-cysteine zwitterion + CTP(3-) ⇌ H(+) + diphosphate(3-) + CMP + N-[(R)-4-phosphonatopantothenoyl]-L-cysteinate in the intracellular. (R)-4'-Phosphopantothenate:L-cysteine ligase (EC 6.3.2.5), no gene assigned.
- H(+) + N-[(R)-4-phosphonatopantothenoyl]-L-cysteinate ⇌ CO(2) + D-pantetheine 4'-phosphate in the intracellular. N-[(R)-4'-Phosphopantothenoyl]-L-cysteine carboxy-lyase (EC 4.1.1.36), no gene assigned.
- H2O + holo-[acyl-carrier protein] ⇌ apo-[acyl-carrier protein] + D-pantetheine 4'-phosphate in the intracellular. [Acyl-carrier-protein] 4'-pantetheine-phosphohydrolase (EC 3.1.4.14), no gene assigned.
- CoA + apo-[acyl-carrier protein] ⇌ adenosine 3',5'-bisphosphate + holo-[acyl-carrier protein] in the intracellular. CoA:apo-[acyl-carrier-protein] pantetheinephosphotransferase (EC 2.7.8.-, 2.7.8.7), encoded by BN197_1011 or MetaCyc_GJU4_104_MONOMER.
- 3-methyl-2-oxobutanoate + L-glutamate ⇌ L-valine zwitterion + 2-oxoglutarate in the intracellular. L-Valine:2-oxoglutarate aminotransferase (EC 2.6.1.42, 2.6.1.6), encoded by BN197_7831.

Genes: BN197_4991, MetaCyc_GJU4_522_MONOMER, BN197_1011, MetaCyc_GJU4_104_MONOMER, BN197_7831

Subsystem: Pantothenate and CoA biosynthesis